Synthesis and degradation of ketone bodies in Alcanivorax dieselolei (strain DSM 16502 / CGMCC 1.3690 / B-5)
Subsystem of Path2Models BMID000000142444, a genome-scale metabolic model of Alcanivorax dieselolei (strain DSM 16502 / CGMCC 1.3690 / B-5). It holds 4 reactions and 13 genes.
The model assigns no subsystems; reactions are grouped by the KEGG pathway of their KEGG reaction, so a group may be only a fragment of its pathway. Arrows are two-way because the pipeline did not curate directions.

1. (R)-3-Hydroxybutanoate:NAD+ oxidoreductase, EC 1.1.1.30
   (R)-3-hydroxybutanoate + NAD(+) ⇌ H(+) + NADH(2-) + acetoacetate  (intracellular)
   Genes: B5T_01892

2. (S)-3-hydroxy-3-methylglutaryl-CoA acetoacetate-lyase (acetyl-CoA-forming), EC 4.1.3.4
   acetoacetate + acetyl-CoA(4-) ⇌ (3S)-3-hydroxy-3-methylglutaryl-CoA(5-)  (intracellular)
   Genes: B5T_00093

3. succinyl-CoA:acetoacetate CoA-transferase, EC 2.8.3.5
   acetoacetate + succinyl-CoA(5-) ⇌ acetoacetyl-CoA(4-) + succinate(2-)  (intracellular)
   Genes: B5T_00044

4. Acetyl-CoA:acetyl-CoA C-acetyltransferase, EC 2.3.1.16, 2.3.1.9
   CoA + acetoacetyl-CoA(4-) ⇌ 2 acetyl-CoA(4-)  (intracellular)
   Genes: B5T_00675 or B5T_00698 or B5T_01459 or B5T_01614 or B5T_01684 or B5T_02068 or B5T_02906 or B5T_03038 or B5T_03372 or B5T_04210